model (lasillje/MSC-Thermo): Alternate Carbon Metabolism
Organism: an organism or community that the file does not name
53 reactions.
The model file names no subsystems; reactions are grouped by the subsystem or pathway that their identifiers have in BiGG, VMH, KEGG or MetaCyc, so a group may be only a fragment of its pathway.

1. 2-dehydro-D-gluconate reductase (NADH)
   2-Dehydro-D-gluconate + NADH + H+ <-> D-Gluconate + NAD+  (cytosol)

2. 2-dehydro-D-gluconate reductase (NADPH), EC 1.1.1.215
   2-Dehydro-D-gluconate + NADPH + H+ <-> D-Gluconate + NADP+  (cytosol)

3. Gluconokinase, EC 2.7.1.12
   ATP C10H12N5O13P3 + D-Gluconate -> 6-Phospho-D-gluconate + ADP C10H12N5O10P2 + H+  (cytosol)

4. Arabinose-5-phosphate isomerase, EC 5.3.1.13
   ru5p-D -> D-Arabinose 5-phosphate  (cytosol)

5. 2,5-diketo-D-gluconate reductase
   2,5-diketo-D-gluconate + NADPH + H+ <-> 2-Dehydro-L-gulonate + NADP+  (cytosol)

6. 2-dehydro-L-gulonate reductase (NADH)
   2-Dehydro-L-gulonate + NADH + H+ <-> idon-L + NAD+  (cytosol)

7. 2-dehydro-L-gulonate reductase (NADPH)
   2-Dehydro-L-gulonate + NADPH + H+ <-> idon-L + NADP+  (cytosol)

8. L-idonate 5-dehydrogenase, EC 1.1.1.264, 1.1.1.366
   5-Dehydro-D-gluconate + NADH + H+ <-> idon-L + NAD+  (cytosol)

9. L-indonate 5-dehydrogenase (NADP), EC 1.1.1.264
   5-Dehydro-D-gluconate + NADPH + H+ <-> idon-L + NADP+  (cytosol)

10. 2,5-diketo-D-gluconate reductase (NADH)
   2,5-diketo-D-gluconate + NADH + H+ <-> 5-Dehydro-D-gluconate + NAD+  (cytosol)

11. 2,5-diketo-D-gluconate reductase (NADPH), EC 1.1.1, 1.1.1.215
   2,5-diketo-D-gluconate + NADPH + H+ <-> 5-Dehydro-D-gluconate + NADP+  (cytosol)

12. Glucosamine-6-phosphate deaminase, EC 3.5.99.6
   D-Glucosamine 6-phosphate + H2O + 0.541707 H+ <-> D-Fructose 6-phosphate + Ammonia  (cytosol)

13. Glycerol dehydrogenase, EC 1.1.1.6
   Glycerol + NAD+ <-> Dihydroxyacetone + NADH + H+  (cytosol)

14. Dihydroxyacetone phosphotransferase, EC 2.7.1.121
   Dihydroxyacetone + Phosphoenolpyruvate <-> Dihydroxyacetone phosphate + Pyruvate  (cytosol)

15. Glycerol-3-phosphate dehydrogenase (NADP), EC 1.1.1.94
   Glycerol 3-phosphate + NADP+ <-> Dihydroxyacetone phosphate + NADPH + H+  (cytosol)

16. Methylisocitrate lyase, EC 4.1.3.30
   Methylisocitrate <-> Pyruvate + Succinate  (cytosol)

17. Propanoyl-CoA: succinate CoA-transferase, EC 2.8.3.1
   Propanoyl-CoA + Succinate <-> Propionate (n-C3:0) + Succinyl-CoA  (cytosol)

18. Acetate-CoA ligase (ADP-forming), EC 6.2.1.13
   ATP C10H12N5O13P3 + CoA + Propionate (n-C3:0) <-> ADP C10H12N5O10P2 + Phosphate + Propanoyl-CoA  (cytosol)

19. 2-methylcitrate synthase, EC 2.3.3.5
   H2O + Oxaloacetate + Propanoyl-CoA <-> 2-Methylcitrate + CoA + H+  (cytosol)

20. 2-methylcitrate dehydratase, EC 4.2.1.79
   2-Methylcitrate <-> Cis-2-Methylaconitate + H2O  (cytosol)

21. Methylmalonyl-CoA decarboxylase, EC 4.1.1.41, 4.1.1.9
   (S)-Methylmalonyl-CoA + H2O <-> co2tot + Propanoyl-CoA  (cytosol)

22. 2-Oxobutanoate formate lyase, EC 2.3.1, 2.3.1.54
   2-Oxobutanoate + CoA <-> Formate + Propanoyl-CoA  (cytosol)

23. Phosphate acetyltransferase, EC 2.3.1.222, 2.3.1.8
   Phosphate + Propanoyl-CoA <-> CoA + Propanoyl phosphate  (cytosol)

24. Propionate kinase, EC 2.7.2.15
   ADP C10H12N5O10P2 + Propanoyl phosphate <-> ATP C10H12N5O13P3 + Propionate (n-C3:0)  (cytosol)

25. Methylmalonyl-CoA mutase, EC 5.4.99.2
   Succinyl-CoA <-> (R)-Methylmalonyl-CoA  (cytosol)

26. Methylmalonyl-CoA epimerase, EC 5.1.99.1
   (R)-Methylmalonyl-CoA <-> (S)-Methylmalonyl-CoA  (cytosol)

27. Glycolate oxidase
   Glycolate C2H3O3 + Ubiquinone-8 -> Glyoxylate + Ubiquinol-8  (cytosol)

28. Glycolate oxidase
   Glycolate C2H3O3 + Menaquinone 8 <-> Glyoxylate + Menaquinol 8  (cytosol)

29. Glycolate oxidase
   2-Demethylmenaquinone 8 + Glycolate C2H3O3 <-> 2-Demethylmenaquinol 8 + Glyoxylate + 0.108272 H+  (cytosol)

30. Glycerol kinase, EC 2.7.1.30
   ATP C10H12N5O13P3 + Glycerol <-> ADP C10H12N5O10P2 + Glycerol 3-phosphate + H+  (cytosol)

31. Hydroxypyruvate isomerase, EC 5.3.1.22
   Hydroxypyruvate <-> 2-Hydroxy-3-oxopropanoate  (cytosol)

32. Hydroxypyruvate reductase (NADH), EC 1.1.1.26, 1.1.1.29, 1.1.1.81
   Hydroxypyruvate + NADH + H+ <-> (R)-Glycerate + NAD+  (cytosol)

33. Hydroxypyruvate reductase (NADPH), EC 1.1.1, 1.1.1.79, 1.1.1.81
   Hydroxypyruvate + NADPH + H+ <-> (R)-Glycerate + NADP+  (cytosol)

34. Phosphopentomutase, EC 5.4.2, 5.4.2.2, 5.4.2.7
   Alpha-D-Ribose 1-phosphate <-> Alpha-D-Ribose 5-phosphate  (cytosol)

35. Phosphopentomutase 2 (deoxyribose), EC 5.4.2.7
   2-Deoxy-D-ribose 1-phosphate <-> 2-Deoxy-D-ribose 5-phosphate  (cytosol)

36. Deoxyribose-phosphate aldolase, EC 4.1.2.4
   2-Deoxy-D-ribose 5-phosphate <-> Acetaldehyde + Glyceraldehyde 3-phosphate  (cytosol)

37. Aldehyde dehydrogenase (acetaldehyde, NAD), EC 1.2.1.3, 1.2.1.5
   Acetaldehyde + H2O + NAD+ -> Acetate + NADH + 2 H+  (cytosol)

38. Amylomaltase (maltotriose), EC 2.4.1.25
   Maltose C12H22O11 + Maltotriose C18H32O16 <-> glc-D + Maltotetraose  (cytosol)

39. Amylomaltase (maltotetraose), EC 2.4.1.25
   Maltose C12H22O11 + Maltotetraose <-> glc-D + Maltopentaose  (cytosol)

40. Amylomaltase (maltopentaose), EC 2.4.1.25
   Maltose C12H22O11 + Maltopentaose <-> glc-D + Maltohexaose  (cytosol)

41. Amylomaltase (maltohexaose), EC 2.4.1.25
   Maltose C12H22O11 + Maltohexaose <-> glc-D + Maltoheptaose  (cytosol)

42. Maltodextrin glucosidase (maltotetraose)
   H2O + Maltotetraose <-> glc-D + Maltotriose C18H32O16  (cytosol)

43. Maltodextrin glucosidase (maltopentaose), EC 3.2.1.20, 3.2.1.74
   H2O + Maltopentaose <-> glc-D + Maltotetraose  (cytosol)

44. Maltodextrin glucosidase (maltohexaose), EC 3.2.1.20
   H2O + Maltohexaose <-> glc-D + Maltopentaose  (cytosol)

45. Maltodextrin glucosidase (maltoheptaose), EC 3.2.1.20
   H2O + Maltoheptaose <-> glc-D + Maltohexaose  (cytosol)

46. Trehalose-6-phosphate hydrolase, EC 3.2.1.122, 3.2.1.93
   H2O + Alpha,alpha'-Trehalose 6-phosphate <-> D-Glucose 6-phosphate + glc-D  (cytosol)

47. Phosphoglucomutase, EC 5.4.2.2, 5.4.2.5, 5.4.2.8
   D-Glucose 1-phosphate <-> D-Glucose 6-phosphate  (cytosol)

48. Alpha,alpha-trehalose-phosphate synthase (UDP-forming), EC 2.4.1.15
   D-Glucose 6-phosphate + UDPglucose <-> Alpha,alpha'-Trehalose 6-phosphate + UDP C9H11N2O12P2 + H+  (cytosol)

49. Trehalose-phosphatase, EC 3.1.3.12
   H2O + Alpha,alpha'-Trehalose 6-phosphate -> Phosphate + Trehalose  (cytosol)

50. Alpha,alpha-trehalase, EC 3.2.1.28
   H2O + Trehalose -> 2 glc-D  (cytosol)

51. Maltodextrin phosphorylase (maltohexaose), EC 2.4.1.1
   Maltohexaose + Phosphate <-> D-Glucose 1-phosphate + Maltopentaose  (cytosol)

52. Maltodextrin phosphorylase (maltopentaose), EC 2.4.1.1
   Maltopentaose + Phosphate <-> D-Glucose 1-phosphate + Maltotetraose  (cytosol)

53. Maltodextrin phosphorylase (maltoheptaose), EC 2.4.1.1
   Maltoheptaose + Phosphate <-> D-Glucose 1-phosphate + Maltohexaose  (cytosol)